Biosynthesis of unsaturated fatty acids in Saccharomyces cerevisiae S288C
Subsystem of The Consensus Genome-Scale Metabolic Model of Yeast (hongzhonglu/digital_cell_course), a genome-scale metabolic model of Saccharomyces cerevisiae S288C. It holds 36 reactions and 8 genes.

- decanoyl-CoA + H2O -> CoA + decanoate + H+ in the peroxisome. peroxisomal acyl-CoA thioesterase (EC 3.1.2.2), encoded by TES1 [YJR019C]. PMID 10092594.
- H2O + lauroyl-CoA -> CoA + H+ + laurate in the peroxisome. peroxisomal acyl-CoA thioesterase (EC 3.1.2.2), encoded by TES1 [YJR019C]. PMID 10092594.
- H2O + palmitoyl-CoA -> CoA + H+ + palmitate in the peroxisome. peroxisomal acyl-CoA thioesterase (EC 3.1.2.2), encoded by TES1 [YJR019C]. PMID 10092594.
- H2O + myristoyl-CoA -> CoA + H+ + myristate in the peroxisome. peroxisomal acyl-CoA thioesterase (EC 3.1.2.2), encoded by TES1 [YJR019C]. PMID 10092594.
- H2O + stearoyl-CoA -> CoA + H+ + stearate in the peroxisome. peroxisomal acyl-CoA thioesterase (EC 3.1.2.2), encoded by TES1 [YJR019C]. PMID 10092594.
- H2O + octanoyl-CoA -> CoA + H+ + octanoate in the peroxisome. peroxisomal acyl-CoA thioesterase (EC 3.1.2.2), encoded by TES1 [YJR019C]. PMID 10092594.
- H+ + NADPH + trans-but-2-enoyl-ACP -> NADP(+) + butanoyl-ACP in the mitochondrion. enoyl-ACP reductase (butanoyl-ACP) (EC 1.3.1.104), encoded by ETR1 [YBR026C]. PMID 11509667.
- H+ + NADPH + trans-hex-2-enoyl-ACP -> NADP(+) + hexanoyl-ACP in the mitochondrion. enoyl-ACP reductase (hexanoyl-ACP) (EC 1.3.1.104), encoded by ETR1 [YBR026C]. PMID 11509667.
- H+ + NADPH + trans-oct-2-enoyl-ACP -> NADP(+) + octanoyl-ACP in the mitochondrion. enoyl-ACP reductase (octanoyl-ACP) (EC 1.3.1.104), encoded by ETR1 [YBR026C]. PMID 11509667.
- lauroyl-CoA + malonyl-CoA + H+ -> CO2 + CoA + 3-oxotetradecanoyl-CoA in the endoplasmic reticulum membrane. elongase I (3-oxotetradecanoyl-CoA) (EC 2.3.1.199), encoded by ELO1 [YJL196C]. PMID 22345606.
- H+ + 3-oxotetradecanoyl-CoA + NADPH -> NADP(+) + (S)-3-hydroxytetradecanoyl-CoA in the endoplasmic reticulum membrane. B-ketoacyl-CoA reductase ((S)-3-hydroxytetradecanoyl-CoA) (EC 1.1.1.330), encoded by IFA38 [YBR159W]. PMID 22345606.
- H+ + 3-oxooctadecanoyl-CoA + NADPH -> NADP(+) + 3-hydroxyoctadecanoyl-CoA in the endoplasmic reticulum membrane. B-ketoacyl-CoA reductase (3-hydroxyoctadecanoyl-CoA) (EC 1.1.1.330), encoded by IFA38 [YBR159W]. PMID 22345606.
- H+ + NADPH + trans-tetradec-2-enoyl-CoA -> myristoyl-CoA + NADP(+) in the endoplasmic reticulum membrane. trans-2-enoyl-CoA reductase (n-C14:0CoA) (EC 1.3.1.93), encoded by TSC13 [YDL015C]. PMID 22345606.
- malonyl-CoA + H+ + myristoyl-CoA -> CO2 + CoA + 3-oxopalmitoyl-CoA in the endoplasmic reticulum membrane. elongase I (3-oxopalmitoyl-CoA) (EC 2.3.1.199), encoded by ELO1 [YJL196C]. PMID 22345606.
- H+ + 3-oxopalmitoyl-CoA + NADPH -> NADP(+) + (S)-3-hydroxypalmitoyl-CoA in the endoplasmic reticulum membrane. B-ketoacyl-CoA reductase ((S)-3-hydroxypalmitoyl-CoA) (EC 1.1.1.330), encoded by IFA38 [YBR159W]. PMID 22345606.
- H+ + NADPH + trans-hexadec-2-enoyl-CoA -> palmitoyl-CoA + NADP(+) in the endoplasmic reticulum membrane. trans-2-enoyl-CoA reductase (n-C16:0CoA) (EC 1.3.1.93), encoded by TSC13 [YDL015C]. PMID 22345606.
- H+ + palmitoyl-CoA + oxygen + NADH -> 2 H2O + palmitoleoyl-CoA(4-) + NAD in the endoplasmic reticulum membrane. palmitoyl-CoA desaturase (n-C16:0CoA -> n-C16:1CoA), ER membrane (EC 1.14.19.1), encoded by OLE1 [YGL055W]. PMID 22345606.
- H+ + NADPH + trans-octadec-2-enoyl-CoA -> stearoyl-CoA + NADP(+) in the endoplasmic reticulum membrane. trans-2-enoyl-CoA reductase (n-C18:0CoA) (EC 1.3.1.93), encoded by TSC13 [YDL015C]. PMID 22345606.
- malonyl-CoA + H+ + stearoyl-CoA -> CO2 + CoA + 3-oxoicosanoyl-CoA in the endoplasmic reticulum membrane. elongase II or III (3-oxoicosanoyl-CoA) (EC 2.3.1.199), encoded by ELO2 [YCR034W] or ELO3 [YLR372W]. PMID 22345606.
- H+ + 3-oxoicosanoyl-CoA + NADPH -> NADP(+) + 3-hydroxyicosanoyl-CoA in the endoplasmic reticulum membrane. B-ketoacyl-CoA reductase (3-hydroxyicosanoyl-CoA) (EC 1.1.1.330), encoded by IFA38 [YBR159W]. PMID 22345606.
- H+ + stearoyl-CoA + oxygen + NADH -> 2 H2O + NAD + oleoyl-CoA in the endoplasmic reticulum membrane. stearoyl-CoA desaturase (n-C18:0CoA -> n-C18:1CoA), ER membrane (EC 1.14.19.1), encoded by OLE1 [YGL055W]. PMID 22345606.
- H+ + NADPH + trans-icos-2-enoyl-CoA -> icosanoyl-CoA + NADP(+) in the endoplasmic reticulum membrane. trans-2-enoyl-CoA reductase (n-C20:0CoA) (EC 1.3.1.93), encoded by TSC13 [YDL015C]. PMID 22345606.
- malonyl-CoA + H+ + icosanoyl-CoA -> CO2 + CoA + 3-oxodocosanoyl-CoA in the endoplasmic reticulum membrane. elongase II or III (3-oxodocosanoyl-CoA) (EC 2.3.1.199), encoded by ELO2 [YCR034W] or ELO3 [YLR372W]. PMID 22345606.
- H+ + 3-oxodocosanoyl-CoA + NADPH -> NADP(+) + 3-hydroxydocosanoyl-CoA in the endoplasmic reticulum membrane. B-ketoacyl-CoA reductase (3-hydroxydocosanoyl-CoA) (EC 1.1.1.330), encoded by IFA38 [YBR159W]. PMID 22345606.
- H+ + NADPH + trans-docos-2-enoyl-CoA -> docosanoyl-CoA + NADP(+) in the endoplasmic reticulum membrane. trans-2-enoyl-CoA reductase (n-C22:0CoA) (EC 1.3.1.93), encoded by TSC13 [YDL015C]. PMID 22345606.
- malonyl-CoA + H+ + docosanoyl-CoA -> CO2 + CoA + 3-oxotetracosanoyl-CoA in the endoplasmic reticulum membrane. elongase II or III (3-oxotetracosanoyl-CoA) (EC 2.3.1.199), encoded by ELO2 [YCR034W] or ELO3 [YLR372W]. PMID 22345606.
- H+ + 3-oxotetracosanoyl-CoA + NADPH -> NADP(+) + 3-hydroxytetracosanoyl-CoA in the endoplasmic reticulum membrane. B-ketoacyl-CoA reductase (3-hydroxytetracosanoyl-CoA) (EC 1.1.1.330), encoded by IFA38 [YBR159W]. PMID 22345606. MetaNetX ID curated (PR #220)
- H+ + NADPH + trans-tetracos-2-enoyl-CoA -> tetracosanoyl-CoA + NADP(+) in the endoplasmic reticulum membrane. trans-2-enoyl-CoA reductase (n-C24:0CoA) (EC 1.3.1.93), encoded by TSC13 [YDL015C]. PMID 22345606.
- malonyl-CoA + H+ + tetracosanoyl-CoA -> CO2 + CoA + 3-oxohexacosanoyl-CoA in the endoplasmic reticulum membrane. elongase III (3-oxohexacosanoyl-CoA) (EC 2.3.1.199), encoded by ELO3 [YLR372W]. PMID 22345606.
- H+ + 3-oxohexacosanoyl-CoA + NADPH -> NADP(+) + (S)-3-hydroxyhexacosanoyl-CoA in the endoplasmic reticulum membrane. B-ketoacyl-CoA reductase ((S)-3-hydroxyhexacosanoyl-CoA) (EC 1.1.1.330), encoded by IFA38 [YBR159W]. PMID 22345606.
- H+ + NADPH + trans-hexacos-2-enoyl-CoA -> NADP(+) + hexacosanoyl-CoA in the endoplasmic reticulum membrane. trans-2-enoyl-CoA reductase (n-C26:0CoA) (EC 1.3.1.93), encoded by TSC13 [YDL015C]. PMID 22345606.
- H2O + butanoyl-CoA -> CoA + 5 H+ + butyrate in the peroxisome. peroxisomal acyl-CoA thioesterase (4:0) (EC 3.1.2.2), encoded by TES1 [YJR019C]. PMID 16490786. model.S(608,926) curated (PR #222)
- H2O + hexanoyl-CoA -> CoA + 5 H+ + hexanoate in the peroxisome. peroxisomal acyl-CoA thioesterase (6:0) (EC 3.1.2.2), encoded by TES1 [YJR019C]. PMID 16490786. model.S(608,927) curated (PR #222)
- H2O + palmitoleoyl-CoA(4-) -> CoA + H+ + palmitoleate in the peroxisome. peroxisomal acyl-CoA thioesterase (16:1) (EC 3.1.2.2), encoded by TES1 [YJR019C]. PMID 16490786.
- H2O + oleoyl-CoA -> CoA + H+ + oleate in the peroxisome. peroxisomal acyl-CoA thioesterase (18:1) (EC 3.1.2.2), encoded by TES1 [YJR019C]. PMID 16490786.
- H2O + trans-2,cis-9-octadecadienoyl-CoA -> CoA + H+ + (9Z,12Z)-octadecadienoate in the cytoplasm. palmitoyl-CoA hydrolase (EC 3.1.2.-, 3.1.2.2), no gene assigned. metabolites observed in metabolomics data (PR #156)

Genes: TES1, ETR1, ELO1, ELO2, ELO3, IFA38, TSC13, OLE1